Porphyrin and chlorophyll metabolism in Lactobacillus helveticus DPC 4571
Subsystem of Lactobacillus helveticus DPC 4571 (Tjmoutinho/Lactobacillus), a genome-scale metabolic model of Lactobacillus helveticus DPC 4571. It holds 24 reactions and 1 gene.
The model file names no subsystems; reactions are grouped by the subsystem or pathway that their identifiers have in BiGG, VMH, KEGG or MetaCyc, so a group may be only a fragment of its pathway.

1. L-Glutamate:tRNA(Glu) ligase (AMP-forming) (rxn06937_c), EC 6.1.1.17, 6.1.1.24
   ATP + L-Glutamate + tRNA-Glu => PPi + AMP + H+ + L-Glutamyl-tRNA-Glu  (cytosol)
   Genes: 405566_._6_._peg_._383

2. ATP:cobinamide Cobeta-adenosyltransferase (rxn05029_c), EC 2.5.1.17
   ATP + H+ + Cobinamide => Triphosphate + Adenosyl cobinamide  (cytosol)

3. ATP:cob(I)yrinic acid-a,c-diamide Cobeta-adenosyltransferase (rxn03535_c), EC 2.5.1.17
   Triphosphate + Adenosyl cobyrinate diamide => ATP + H+ + Cob(I)yrinate diamide  (cytosol)

4. Adenosyl cobinamide kinase (rxn03536_c), EC 2.7.1.156
   ATP + Adenosyl cobinamide => ADP + H+ + Adenosyl cobinamide phosphate  (cytosol)

5. Adenosyl cobinamide phosphate guanyltransferase (rxn03537_c), EC 2.7.7.62
   GTP + Adenosyl cobinamide phosphate => PPi + H+ + Adenosylcobinamide-GDP  (cytosol)

6. Adenosylcobalamin 5'-phosphate synthase (rxn03538_c), EC 2.7.8.26
   alpha-Ribazole + Adenosylcobinamide-GDP => H+ + GMP + Calomide  (cytosol)

7. adenosylcobinamide amidohydrolase (rxn03541_c), EC 3.5.1.90
   H2O + Adenosyl cobinamide => 1-Aminopropan-2-ol + Adenosylcobyric acid  (cytosol)

8. adenosylcobyric acid synthase (glutamine-hydrolysing) (rxn03540_c), EC 6.3.5.10
   4 ADP + 4 Phosphate + 4 L-Glutamate + 4 H+ + Adenosylcobyric acid => 4 H2O + 4 ATP + 4 L-Glutamine + Adenosyl cobyrinate diamide  (cytosol)

9. protoheme ferro-lyase (protoporphyrin-forming) (rxn00224_c), EC 4.99.1.1
   Heme + 2 H+ => Protoporphyrin + Fe2+  (cytosol)

10. Protoporphyrinogen-IX:oxygen oxidoreductase (rxn02304_c), EC 1.3.3.4
   6 H2O + 2 Protoporphyrin => 3 O2 + 2 ProtoporphyrinogenIX  (cytosol)

11. Coproporphyrinogen:oxygen oxidoreductase(decarboxylating) (rxn02303_c), EC 1.3.3.3
   2 H2O + 2 CO2 + ProtoporphyrinogenIX => O2 + 2 H+ + CoproporphyrinogenIII  (cytosol)

12. Uroporphyrinogen-III carboxy-lyase (rxn02288_c), EC 4.1.1.37
   4 CO2 + CoproporphyrinogenIII => 4 H+ + UroporphyrinogenIII  (cytosol)

13. S-Adenosyl-L-methionine:uroporphyrin-III C-methyltransferase (rxn02287_c), EC 2.1.1.107
   2 S-Adenosyl-L-methionine + UroporphyrinogenIII => 2 S-Adenosyl-homocysteine + H+ + Precorrin 2  (cytosol)

14. precorrin-3B C17-methyltransferase (rxn04047_c), EC 2.1.1.131
   S-Adenosyl-homocysteine + Cobalt-precorrin 4 => S-Adenosyl-L-methionine + Cobalt-precorrin 3  (cytosol)

15. cobalt-precorrin-4 methyltransferase (rxn04048_c), EC 2.1.1.133
   S-Adenosyl-homocysteine + H+ + Cobalt-precorrin 5 => S-Adenosyl-L-methionine + Cobalt-precorrin 4  (cytosol)

16. S-Adenosyl-L-methionine:uroporphyrin-III C-methyltransferase (rxn02774_c), EC 1.3.1.76
   NAD + Precorrin 2 => NADH + 2 H+ + Sirohydrochlorin  (cytosol)

17. S-Adenosyl-L-methionine:uroporphyrin-III C-methyltransferase (rxn02056_c), EC 4.99.1.4
   Sirohydrochlorin + Fe2+ => 2 H+ + Siroheme  (cytosol)

18. cobyrinate:L-glutamine amido-ligase (ADP-forming) (rxn06979_c), EC 6.3.5.11
   2 ADP + 2 Phosphate + 2 L-Glutamate + 2 H+ + Cob(II)yrinate diamide => 2 H2O + 2 ATP + 2 L-Glutamine + Cobyrinate  (cytosol)

19. precorrin-8X methylmutase (rxn04052_c), EC 5.4.1.2, 5.4.99.60
   Cobyrinate => 2 H+ + Cobalt-precorrin 8  (cytosol)

20. Fe(II):oxygen oxidoreductase (rxn00056_c), EC 1.16.3.1
   2 H2O + 4 fe3 => O2 + 4 H+ + 4 Fe2+  (cytosol)

21. Nicotinate-nucleotide:dimethylbenzimidazole phospho-D-ribosyltransferase (rxn02897_c), EC 2.4.2.21
   Nicotinate ribonucleotide + Dimethylbenzimidazole => H+ + Niacin + alpha-Ribazole 5'-phosphate  (cytosol)

22. alpha-ribazole 5-phosphate phosphatase (rxn03150_c), EC 3.1.3.73
   H2O + alpha-Ribazole 5'-phosphate => Phosphate + alpha-Ribazole  (cytosol)

23. precorrin-6A reductase (rxn04050_c), EC 1.3.1.54
   NADP + Cobalt-precorrin 6B => NADPH + H+ + Cobalt-precorrin 6  (cytosol)

24. sirohydrochlorin cobalt-lyase (rxn04045_c), EC 4.99.1.3
   2 H+ + Cobalt-precorrin 2 => Co2+ + Sirohydrochlorin  (cytosol)